2015_11_23_fitted_model (marichards/methanococcus): Purine Conversions; Pyrimidine Conversions
Organism: an organism or community that the file does not name
8 reactions and 1 gene.

1. ATP:nucleoside-diphosphate phosphatransferase, EC 2.7.4.6
   ATP + UDP <-> ADP + UTP  (cytosol)
   Genes: mmp0283

2. ATP:nucleoside-diphosphate phosphatransferase, EC 2.7.4.6
   ATP + dADP <-> ADP + dATP  (cytosol)
   Genes: mmp0283

3. ATP:nucleoside-diphosphate phosphatransferase, EC 2.7.4.6
   ATP + CDP <-> ADP + CTP  (cytosol)
   Genes: mmp0283

4. ATP:nucleoside-diphosphate phosphatransferase, EC 2.7.4.6
   ATP + dCDP <-> ADP + dCTP  (cytosol)
   Genes: mmp0283

5. ATP:nucleoside-diphosphate phosphatransferase, EC 2.7.4.6
   ATP + IDP <-> ADP + ITP  (cytosol)
   Genes: mmp0283

6. ATP:nucleoside-diphosphate phosphatransferase, EC 2.7.4.6
   ATP + dTDP <-> ADP + TTP  (cytosol)
   Genes: mmp0283

7. ATP:nucleoside-diphosphate phosphatransferase, EC 2.7.4.6
   ATP + dGDP <-> ADP + dGTP  (cytosol)
   Genes: mmp0283

8. ATP:nucleoside-diphosphate phosphatransferase, EC 2.7.4.6
   ATP + GDP <-> ADP + GTP  (cytosol)
   Genes: mmp0283